Pathway: Microbial metabolism in diverse environments - Magnetococcus marinus
KEGG pathway mgm01120
Organism: Magnetococcus marinus (Prokaryotes > Bacteria > other Pseudomonadota > Magnetococcus)
The steps and any description are KEGG's general ones. This genome's genes are matched to them by orthology.
Class: Pathway map

CAM (Crassulacean acid metabolism), light (module M00169, complete in this genome):
Step 1: (S)-Malate <=> Pyruvate + CO2. (S)-Malate + NADP+ <=> Pyruvate + CO2 + NADPH + H+ (R00216, EC 1.1.1.40). Catalysed by malate dehydrogenase (oxaloacetate-decarboxylating)(NADP+): Mmc1_0767.
Step 2: Pyruvate <=> Phosphoenolpyruvate. ATP + Pyruvate + Orthophosphate <=> AMP + Phosphoenolpyruvate + Diphosphate (R00206, EC 2.7.9.1). Catalysed by pyruvate, orthophosphate dikinase: Mmc1_2194, Mmc1_2398.

Reductive citrate cycle (Arnon-Buchanan cycle) (module M00173, partly present):
Step 1: Acetyl-CoA <=> Pyruvate. 2 Reduced ferredoxin + Acetyl-CoA + CO2 + 2 H+ <=> 2 Oxidized ferredoxin + Pyruvate + CoA (R01196, EC 1.2.7.1, 1.2.7.11). Catalysed by pyruvate ferredoxin oxidoreductase beta subunit: Mmc1_1742; 2-oxoglutarate/2-oxoacid ferredoxin oxidoreductase subunit alpha: Mmc1_1749; 2-oxoglutarate/2-oxoacid ferredoxin oxidoreductase subunit beta: Mmc1_1750; pyruvate-ferredoxin/flavodoxin oxidoreductase: Mmc1_1742, Mmc1_1741. Alternatively: Pyruvate + CoA + Oxidized flavodoxin <=> Acetyl-CoA + CO2 + Reduced flavodoxin (R10866, EC 1.2.8.1). Catalysed by pyruvate-ferredoxin/flavodoxin oxidoreductase: Mmc1_1742, Mmc1_1741.
Step 2: Pyruvate <=> Phosphoenolpyruvate. Reaction R00206 (Mmc1_2194, Mmc1_2398), as in step 2 of module M00169.
Step 3: Phosphoenolpyruvate <=> Oxaloacetate. Reaction R00345. No gene is listed for this step.
Step 4: Oxaloacetate <=> (S)-Malate. (S)-Malate + NAD+ <=> Oxaloacetate + NADH + H+ (R00342, EC 1.1.1.37). Catalysed by malate dehydrogenase: Mmc1_0813.
Step 5: (S)-Malate <=> Fumarate. (S)-Malate <=> Fumarate + H2O (R01082, EC 4.2.1.2). Catalysed by fumarate hydratase, class I: Mmc1_3238.
Step 6: Fumarate <=> Succinate. Quinone + Succinate <=> Hydroquinone + Fumarate (R02164, EC 1.3.5.1). Catalysed by succinate dehydrogenase flavoprotein subunit: Mmc1_0430; succinate dehydrogenase iron-sulfur subunit: Mmc1_0429; succinate dehydrogenase cytochrome b subunit: Mmc1_0428.
Step 7: Succinate <=> Succinyl-CoA. ATP + Succinate + CoA <=> ADP + Orthophosphate + Succinyl-CoA (R00405, EC 6.2.1.5). Catalysed by succinyl-CoA synthetase alpha subunit: Mmc1_1748; succinyl-CoA synthetase beta subunit: Mmc1_1747.
Step 8: Succinyl-CoA <=> 2-Oxoglutarate. 2 Reduced ferredoxin + Succinyl-CoA + CO2 + 2 H+ <=> 2 Oxidized ferredoxin + 2-Oxoglutarate + CoA (R01197, EC 1.2.7.11, 1.2.7.3). Catalysed by 2-oxoglutarate/2-oxoacid ferredoxin oxidoreductase subunit alpha: Mmc1_1749; 2-oxoglutarate/2-oxoacid ferredoxin oxidoreductase subunit beta: Mmc1_1750.
Step 9: 2-Oxoglutarate <=> Isocitrate. Isocitrate + NADP+ <=> 2-Oxoglutarate + CO2 + NADPH + H+ (R00267, EC 1.1.1.42). Catalysed by isocitrate dehydrogenase: Mmc1_1603.
Step 10: Isocitrate <=> cis-Aconitate. Isocitrate <=> cis-Aconitate + H2O (R01900, EC 4.2.1.3). Catalysed by aconitate hydratase 2 / 2-methylisocitrate dehydratase: Mmc1_1566.
Step 11: cis-Aconitate <=> Citrate. Citrate <=> cis-Aconitate + H2O (R01325, EC 4.2.1.3). Catalysed by aconitate hydratase 2 / 2-methylisocitrate dehydratase: Mmc1_1566.
Step 12: Citrate <=> (3S)-Citryl-CoA. Reaction R01322. No gene is listed for this step.
Step 13: (3S)-Citryl-CoA <=> Oxaloacetate + Acetyl-CoA. Reaction R00354. No gene is listed for this step.

Reductive pentose phosphate cycle (Calvin cycle) (module M00165, partly present):
Step 1: CO2 + D-Ribulose 1,5-bisphosphate <=> 3-Phospho-D-glycerate. Reaction R00024. No gene is listed for this step.
Step 2: 3-Phospho-D-glycerate <=> 3-Phospho-D-glyceroyl phosphate. ATP + 3-Phospho-D-glycerate <=> ADP + 3-Phospho-D-glyceroyl phosphate (R01512, EC 2.7.2.3). Catalysed by phosphoglycerate kinase: Mmc1_1886.
Step 3: 3-Phospho-D-glyceroyl phosphate <=> D-Glyceraldehyde 3-phosphate. D-Glyceraldehyde 3-phosphate + Orthophosphate + NAD+ <=> 3-Phospho-D-glyceroyl phosphate + NADH + H+ (R01061, EC 1.2.1.12). Catalysed by glyceraldehyde 3-phosphate dehydrogenase (phosphorylating): Mmc1_0446, Mmc1_2399.
Step 4: D-Glyceraldehyde 3-phosphate <=> Glycerone phosphate (R01015, EC 5.3.1.1). Catalysed by triosephosphate isomerase (TIM): Mmc1_1885.
Step 5: D-Glyceraldehyde 3-phosphate + Glycerone phosphate <=> D-Fructose 1,6-bisphosphate. D-Fructose 1,6-bisphosphate <=> Glycerone phosphate + D-Glyceraldehyde 3-phosphate (R01068, EC 4.1.2.13). Catalysed by fructose-bisphosphate aldolase, class II: Mmc1_3218.
Step 6: D-Fructose 1,6-bisphosphate <=> D-Fructose 6-phosphate. Reaction R00762. No gene is listed for this step.
Step 7: D-Fructose 6-phosphate + D-Glyceraldehyde 3-phosphate <=> D-Erythrose 4-phosphate + D-Xylulose 5-phosphate (R01067, EC 2.2.1.1). Catalysed by transketolase: Mmc1_0614, Mmc1_0615, Mmc1_1058, Mmc1_1059, Mmc1_3479.
Step 8: D-Erythrose 4-phosphate + Glycerone phosphate <=> Sedoheptulose 1,7-bisphosphate. Sedoheptulose 1,7-bisphosphate <=> Glycerone phosphate + D-Erythrose 4-phosphate (R01829, EC 4.1.2.13). Catalysed by fructose-bisphosphate aldolase, class II: Mmc1_3218.
Step 9: From the product of step 7: D-Erythrose 4-phosphate + D-Fructose 6-phosphate <=> Sedoheptulose 7-phosphate + D-Glyceraldehyde 3-phosphate. Reaction R08575. No gene is listed for this step.
Step 10: From the product of step 8: Sedoheptulose 1,7-bisphosphate <=> Sedoheptulose 7-phosphate. Reaction R01845. No gene is listed for this step.
Step 11: Sedoheptulose 7-phosphate + D-Glyceraldehyde 3-phosphate <=> D-Ribose 5-phosphate + D-Xylulose 5-phosphate (R01641, EC 2.2.1.1). Catalysed by transketolase: Mmc1_0614, Mmc1_0615, Mmc1_1058, Mmc1_1059, Mmc1_3479.
Step 12: D-Ribose 5-phosphate <=> D-Ribulose 5-phosphate (R01056, EC 5.3.1.6). Catalysed by ribose 5-phosphate isomerase B: Mmc1_0170.
Step 13: From the product of step 11: D-Xylulose 5-phosphate <=> D-Ribulose 5-phosphate. D-Ribulose 5-phosphate <=> D-Xylulose 5-phosphate (R01529, EC 5.1.3.1). Catalysed by ribulose-phosphate 3-epimerase: Mmc1_3649.
Step 14: D-Ribulose 5-phosphate <=> D-Ribulose 1,5-bisphosphate. Reaction R01523. No gene is listed for this step.

Pentose phosphate pathway (Pentose phosphate cycle) (module M00004, partly present):
Step 1: beta-D-Glucose 6-phosphate <=> D-Glucono-1,5-lactone 6-phosphate. Reaction R02736 or R10907. No gene is listed for this step.
Step 2: D-Glucono-1,5-lactone 6-phosphate <=> 6-Phospho-D-gluconate. D-Glucono-1,5-lactone 6-phosphate + H2O <=> 6-Phospho-D-gluconate (R02035, EC 3.1.1.31). Catalysed by 6-phosphogluconolactonase: Mmc1_1586, Mmc1_3705.
Step 3: 6-Phospho-D-gluconate <=> D-Ribulose 5-phosphate. Reaction R01528 or R10221. No gene is listed for this step.
Step 4: D-Ribulose 5-phosphate <=> D-Xylulose 5-phosphate. Reaction R01529 (Mmc1_3649), as in step 13 of module M00165.
Step 5: From the product of step 3: D-Ribulose 5-phosphate <=> D-Ribose 5-phosphate. Reaction R01056 (Mmc1_0170), as in step 12 of module M00165.
Step 6: D-Ribose 5-phosphate + D-Xylulose 5-phosphate <=> Sedoheptulose 7-phosphate + D-Glyceraldehyde 3-phosphate. Reaction R01641 (Mmc1_0614, Mmc1_0615, Mmc1_1058, Mmc1_1059, Mmc1_3479), as in step 11 of module M00165.
Step 7: Sedoheptulose 7-phosphate + D-Glyceraldehyde 3-phosphate <=> D-Erythrose 4-phosphate + D-Fructose 6-phosphate. Reaction R08575. No gene is listed for this step.
Step 8: D-Erythrose 4-phosphate + D-Xylulose 5-phosphate <=> D-Fructose 6-phosphate + D-Glyceraldehyde 3-phosphate. Reaction R01067 (Mmc1_0614, Mmc1_0615, Mmc1_1058, Mmc1_1059, Mmc1_3479), as in step 7 of module M00165.
Step 9: D-Fructose 6-phosphate <=> alpha-D-Glucose 6-phosphate. alpha-D-Glucose 6-phosphate <=> D-Fructose 6-phosphate (R13199, EC 5.3.1.9). Catalysed by glucose-6-phosphate isomerase: Mmc1_1935.
Step 10: alpha-D-Glucose 6-phosphate <=> beta-D-Glucose 6-phosphate (R02739, EC 5.3.1.9). Catalysed by glucose-6-phosphate isomerase: Mmc1_1935.

Dissimilatory sulfate reduction, sulfate => H2S (module M00596, partly present):
Step 1: Sulfate <=> Adenylyl sulfate. ATP + Sulfate <=> Diphosphate + Adenylyl sulfate (R00529, EC 2.7.7.4). Catalysed by bifunctional enzyme CysN/CysC: Mmc1_1018; sulfate adenylyltransferase subunit 2: Mmc1_1017.
Step 2: Adenylyl sulfate <=> Sulfite. Reaction R08553. No gene is listed for this step.
Step 3: Sulfite <=> Protein-trisulfide. Protein-trisulfide + NAD+ + 3 H2O <=> Protein dithiol + Sulfite + NADH + H+ (R00861, EC 1.8.1.22). Catalysed by dissimilatory sulfite reductase alpha subunit: Mmc1_2156; dissimilatory sulfite reductase beta subunit: Mmc1_2157; dissimilatory sulfite reductase flavoprotein subunit: Mmc1_2158.
Step 4: Protein-trisulfide <=> Hydrogen sulfide. Hydrogen sulfide + Protein dithiol + 2 p-Benzoquinone <=> Protein-trisulfide + 2 Hydroquinone (R13227, EC 1.8.5.10). Catalysed by [DsrC]-trisulfide reductase subunit M: Mmc1_0049; [DsrC]-trisulfide reductase subunit K: Mmc1_0050; [DsrC]-trisulfide reductase subunit O: Mmc1_1708; [DsrC]-trisulfide reductase subunit P: Mmc1_1709.

Further reactions:
Acetyl-CoA <=> Malonyl-CoA. ATP + Acetyl-CoA + HCO3- <=> ADP + Orthophosphate + Malonyl-CoA (R00742, EC 6.4.1.2). Catalysed by acetyl-CoA carboxylase, biotin carboxylase subunit: Mmc1_0666; acetyl-CoA carboxylase carboxyl transferase subunit alpha: Mmc1_3222; acetyl-CoA carboxylase carboxyl transferase subunit beta: Mmc1_2330; acetyl-CoA carboxylase biotin carboxyl carrier protein: Mmc1_0667.
3-Hydroxypropionyl-CoA <=> Propenoyl-CoA. 3-Hydroxypropionyl-CoA <=> Propenoyl-CoA + H2O (R03045, EC 4.2.1.17). Catalysed by 3-hydroxyacyl-CoA dehydrogenase / enoyl-CoA hydratase / 3-hydroxybutyryl-CoA epimerase: Mmc1_3556.
Propenoyl-CoA <=> Propanoyl-CoA. Propanoyl-CoA + NADP+ <=> Propenoyl-CoA + NADPH + H+ (R00919, EC 1.3.1.-). Catalysed by acrylyl-CoA reductase (NADPH): Mmc1_0556.
Propanoyl-CoA <=> (S)-Methylmalonyl-CoA. ATP + Propanoyl-CoA + HCO3- <=> ADP + Orthophosphate + (S)-Methylmalonyl-CoA (R01859, EC 6.4.1.3). Catalysed by propionyl-CoA carboxylase alpha subunit: Mmc1_0385; propionyl-CoA carboxylase beta subunit: Mmc1_0386.
(S)-Methylmalonyl-CoA <=> (R)-Methylmalonyl-CoA. (R)-Methylmalonyl-CoA <=> (S)-Methylmalonyl-CoA (R02765, EC 5.1.99.1). Catalysed by methylmalonyl-CoA/ethylmalonyl-CoA epimerase: Mmc1_0384.
(R)-Methylmalonyl-CoA <=> Succinyl-CoA (R00833, EC 5.4.99.2). Catalysed by methylmalonyl-CoA mutase: Mmc1_0388.
Crotonoyl-CoA <=> (S)-3-Hydroxybutanoyl-CoA. (S)-3-Hydroxybutanoyl-CoA <=> Crotonoyl-CoA + H2O (R03026, EC 4.2.1.17). Catalysed by 3-hydroxyacyl-CoA dehydrogenase / enoyl-CoA hydratase / 3-hydroxybutyryl-CoA epimerase: Mmc1_3556.
(S)-3-Hydroxybutanoyl-CoA <=> Acetoacetyl-CoA. (S)-3-Hydroxybutanoyl-CoA + NAD+ <=> Acetoacetyl-CoA + NADH + H+ (R01975, EC 1.1.1.35). Catalysed by 3-hydroxyacyl-CoA dehydrogenase / enoyl-CoA hydratase / 3-hydroxybutyryl-CoA epimerase: Mmc1_3556.
Acetoacetyl-CoA <=> Acetyl-CoA. 2 Acetyl-CoA <=> CoA + Acetoacetyl-CoA (R00238, EC 2.3.1.9). Catalysed by acetyl-CoA C-acetyltransferase: Mmc1_1165, Mmc1_3557.
Acetoacetyl-CoA <=> (R)-3-Hydroxybutanoyl-CoA. (R)-3-Hydroxybutanoyl-CoA + NADP+ <=> Acetoacetyl-CoA + NADPH + H+ (R01977, EC 1.1.1.36). Catalysed by acetoacetyl-CoA reductase: Mmc1_1166.
(2S)-Ethylmalonyl-CoA <=> (2R)-Ethylmalonyl-CoA (R09979, EC 5.1.99.1). Catalysed by methylmalonyl-CoA/ethylmalonyl-CoA epimerase: Mmc1_0384.
Oxaloacetate + Acetyl-CoA <=> Citrate. Citrate + CoA <=> Acetyl-CoA + H2O + Oxaloacetate (R00351, EC 2.3.3.1). Catalysed by citrate synthase: Mmc1_0897.
Isocitrate <=> Oxalosuccinate. Isocitrate + NADP+ <=> Oxalosuccinate + NADPH + H+ (R01899, EC 1.1.1.42). Catalysed by isocitrate dehydrogenase: Mmc1_1603.
Oxalosuccinate <=> 2-Oxoglutarate. Oxalosuccinate <=> 2-Oxoglutarate + CO2 (R00268, EC 1.1.1.42). Catalysed by isocitrate dehydrogenase: Mmc1_1603.
2-Oxoglutarate <=> L-Glutamate. L-Glutamate + NADP+ + H2O <=> 2-Oxoglutarate + Ammonia + NADPH + H+ (R00248, EC 1.4.1.13). Catalysed by glutamate synthase (NADPH) large chain: Mmc1_0706; glutamate synthase (NADPH) small chain: Mmc1_0707, Mmc1_2205.
(S)-2-Hydroxyglutarate <=> 2-Oxoglutarate. (S)-2-Hydroxyglutarate + Quinone <=> 2-Oxoglutarate + Hydroquinone (R12217, EC 1.1.5.13). Catalysed by (S)-2-hydroxyglutarate dehydrogenase: Mmc1_3667.
Glycine <=> L-Serine. 5,10-Methylenetetrahydrofolate + Glycine + H2O <=> Tetrahydrofolate + L-Serine (R00945, EC 2.1.2.1). Catalysed by glycine hydroxymethyltransferase: Mmc1_0169.
2-Phospho-D-glycerate <=> Phosphoenolpyruvate. 2-Phospho-D-glycerate <=> Phosphoenolpyruvate + H2O (R00658, EC 4.2.1.11). Catalysed by enolase 1/2/3: Mmc1_1562.
5-Carboxy-2-pentenoyl-CoA <=> (3S)-3-Hydroxyadipyl-CoA. 5-Carboxy-2-pentenoyl-CoA + H2O <=> (3S)-3-Hydroxyadipyl-CoA (R06942, EC 4.2.1.17). Catalysed by 3-hydroxyacyl-CoA dehydrogenase / enoyl-CoA hydratase / 3-hydroxybutyryl-CoA epimerase: Mmc1_3556.
(3S)-3-Hydroxyadipyl-CoA <=> 3-Oxoadipyl-CoA. (3S)-3-Hydroxyadipyl-CoA + NAD+ <=> 3-Oxoadipyl-CoA + NADH + H+ (R06941, EC 1.1.1.35). Catalysed by 3-hydroxyacyl-CoA dehydrogenase / enoyl-CoA hydratase / 3-hydroxybutyryl-CoA epimerase: Mmc1_3556.
Acetate <=> Acetyl-CoA. ATP + Acetate + CoA <=> AMP + Diphosphate + Acetyl-CoA (R00235, EC 6.2.1.1). Catalysed by acetyl-CoA synthetase: Mmc1_0598.
10-Formyltetrahydrofolate <=> 5,10-Methenyltetrahydrofolate. 5,10-Methenyltetrahydrofolate + H2O <=> 10-Formyltetrahydrofolate + H+ (R01655, EC 3.5.4.9). Catalysed by methylenetetrahydrofolate dehydrogenase (NADP+) / methenyltetrahydrofolate cyclohydrolase: Mmc1_3712.
5,10-Methenyltetrahydrofolate <=> 5,10-Methylenetetrahydrofolate. 5,10-Methylenetetrahydrofolate + NADP+ <=> 5,10-Methenyltetrahydrofolate + NADPH (R01220, EC 1.5.1.5). Catalysed by methylenetetrahydrofolate dehydrogenase (NADP+) / methenyltetrahydrofolate cyclohydrolase: Mmc1_3712.
(2R)-3-Sulfolactate <=> 3-Sulfopyruvate. (2R)-3-Sulfolactate + NAD+ <=> 3-Sulfopyruvate + NADH + H+ (R07136, EC 1.1.1.37). Catalysed by malate dehydrogenase: Mmc1_0813.
L-Aspartate <=> 4-Phospho-L-aspartate. ATP + L-Aspartate <=> ADP + 4-Phospho-L-aspartate (R00480, EC 2.7.2.4). Catalysed by aspartate kinase: Mmc1_0966.
4-Phospho-L-aspartate <=> L-Aspartate 4-semialdehyde. L-Aspartate 4-semialdehyde + Orthophosphate + NADP+ <=> 4-Phospho-L-aspartate + NADPH + H+ (R02291, EC 1.2.1.11). Catalysed by aspartate-semialdehyde dehydrogenase: Mmc1_1782.
D-Fructose 6-phosphate <=> D-Fructose 1,6-bisphosphate. ATP + D-Fructose 6-phosphate <=> ADP + D-Fructose 1,6-bisphosphate (R00756, EC 2.7.1.11). Catalysed by 6-phosphofructokinase 1: Mmc1_3024; ATP-dependent phosphofructokinase / diphosphate-dependent phosphofructokinase: Mmc1_1917.
Oxaloacetate <=> Phosphoenolpyruvate. ATP + Oxaloacetate <=> ADP + Phosphoenolpyruvate + CO2 (R00341, EC 4.1.1.49). Catalysed by phosphoenolpyruvate carboxykinase (ATP): Mmc1_0369.
Adenylyl sulfate <=> 3'-Phosphoadenylyl sulfate. ATP + Adenylyl sulfate <=> ADP + 3'-Phosphoadenylyl sulfate (R00509, EC 2.7.1.25). Catalysed by bifunctional enzyme CysN/CysC: Mmc1_1018.
Hydroxylamine <=> Nitrite. Hydroxylamine + H2O + 4 Ferricytochrome c <=> Nitrite + 4 Ferrocytochrome c + 5 H+ (R10164, EC 1.7.2.6). Catalysed by hydroxylamine dehydrogenase: Mmc1_0550, Mmc1_3025.
Nitrite <=> Nitrate. Nitrite + Acceptor + H2O <=> Nitrate + Reduced acceptor (R00798, EC 1.7.99.-). Catalysed by nitrate reductase (cytochrome): Mmc1_1591; nitrate reductase (cytochrome), electron transfer subunit: Mmc1_1588.
Thiosulfate <=> Sulfate. Thiosulfate + 5 H2O + 8 Ferricytochrome c <=> 2 Sulfate + 8 Ferrocytochrome c + 10 H+ (R10151). Catalysed by L-cysteine S-thiosulfotransferase: Mmc1_1906, Mmc1_3714; L-cysteine S-thiosulfotransferase: Mmc1_1909, Mmc1_3717; S-sulfosulfanyl-L-cysteine sulfohydrolase: Mmc1_1905; sulfur-oxidizing protein SoxY: Mmc1_2997.
Hydrogen sulfide <=> Sulfur. Hydrogen sulfide + 2 Ferricytochrome c <=> Sulfur + 2 Ferrocytochrome c + 2 H+ (R09499, EC 1.8.2.3). Catalysed by sulfide dehydrogenase [flavocytochrome c] flavoprotein chain: Mmc1_2996; cytochrome subunit of sulfide dehydrogenase: Mmc1_2995.
(Z)-But-2-ene-1,2,3-tricarboxylate <=> (2S,3R)-3-Hydroxybutane-1,2,3-tricarboxylate. (2S,3R)-3-Hydroxybutane-1,2,3-tricarboxylate <=> (Z)-But-2-ene-1,2,3-tricarboxylate + H2O (R04425, EC 4.2.1.99). Catalysed by aconitate hydratase 2 / 2-methylisocitrate dehydratase: Mmc1_1566.
Nitric oxide <=> Nitrous oxide. 2 Nitric oxide + 2 Ferrocytochrome c + 2 H+ <=> Nitrous oxide + 2 Ferricytochrome c + H2O (R00294, EC 1.7.2.5). Catalysed by nitric oxide reductase subunit C: Mmc1_0121; nitric oxide reductase subunit B: Mmc1_0120.
Acetate <=> Acetyl-CoA. ATP + Acetate + CoA <=> ADP + Acetyl-CoA + Orthophosphate (R00229, EC 6.2.1.13). Catalysed by acetate---CoA ligase (ADP-forming): Mmc1_1098.
Acetylene <=> Ethylene. Acetylene + Reduced ferredoxin + 2 H+ + ATP + H2O <=> Ethylene + Oxidized ferredoxin + ADP + Orthophosphate (R05496, EC 1.18.6.1). Catalysed by nitrogenase molybdenum-iron protein alpha chain: Mmc1_1201; nitrogenase iron protein NifH: Mmc1_1202; nitrogenase molybdenum-iron protein beta chain: Mmc1_1200.
Glycolate <=> Glyoxylate. Glycolate + Oxygen <=> Glyoxylate + Hydrogen peroxide (R00475, EC 1.1.3.15). Catalysed by glycolate dehydrogenase iron-sulfur subunit: Mmc1_0481.
Glycolate <=> Glyoxylate. Glycolate + Acceptor <=> Glyoxylate + Reduced acceptor (R00476, EC 1.1.99.14). Catalysed by glycolate dehydrogenase iron-sulfur subunit: Mmc1_0481.
Pyruvate <=> Phosphoenolpyruvate. ATP + Pyruvate <=> ADP + Phosphoenolpyruvate (R00200, EC 2.7.1.40). Catalysed by pyruvate kinase: Mmc1_0728, Mmc1_1432.
Pyruvate <=> Acetyl-CoA. Pyruvate + CoA + NAD+ <=> Acetyl-CoA + CO2 + NADH + H+ (R00209, EC 1.2.1.104). Catalysed by dihydrolipoyl dehydrogenase: Mmc1_1453, Mmc1_2397, Mmc1_3245.
L-Glutamate <=> L-Glutamine. 2 L-Glutamate + NADP+ <=> L-Glutamine + 2-Oxoglutarate + NADPH + H+ (R00114, EC 1.4.1.13). Catalysed by glutamate synthase (NADPH) large chain: Mmc1_0706; glutamate synthase (NADPH) small chain: Mmc1_0707, Mmc1_2205.
L-Glutamate <=> 2-Oxoglutarate. L-Glutamate + NAD+ + H2O <=> 2-Oxoglutarate + Ammonia + NADH + H+ (R00243, EC 1.4.1.2). Catalysed by glutamate dehydrogenase: Mmc1_1456.
2-Oxoglutarate <=> Succinyl-CoA. 2-Oxoglutarate + CoA + NAD+ <=> Succinyl-CoA + CO2 + NADH + H+ (R08549, EC 1.2.1.105). Catalysed by 2-oxoglutarate dehydrogenase E1 component: Mmc1_2395; dihydrolipoyl dehydrogenase: Mmc1_1453, Mmc1_2397, Mmc1_3245; 2-oxoglutarate dehydrogenase E2 component (dihydrolipoamide succinyltransferase): Mmc1_2396.
L-Glutamate <=> L-Glutamyl-tRNA(Glu). tRNA(Glu) + L-Glutamate + ATP <=> L-Glutamyl-tRNA(Glu) + Diphosphate + AMP (R05578, EC 6.1.1.17). Catalysed by glutamyl-tRNA synthetase: Mmc1_0944.
L-Glutamyl-tRNA(Glu) <=> (S)-4-Amino-5-oxopentanoate. L-Glutamyl-tRNA(Glu) + NADPH + H+ <=> (S)-4-Amino-5-oxopentanoate + tRNA(Glu) + NADP+ (R04109, EC 1.2.1.70). Catalysed by glutamyl-tRNA reductase: Mmc1_3644.
(S)-4-Amino-5-oxopentanoate <=> 5-Aminolevulinate. 5-Aminolevulinate <=> (S)-4-Amino-5-oxopentanoate (R02272, EC 5.4.3.8). Catalysed by glutamate-1-semialdehyde 2,1-aminomutase: Mmc1_0093.
5-Aminolevulinate <=> Porphobilinogen. 2 5-Aminolevulinate <=> Porphobilinogen + 2 H2O (R00036, EC 4.2.1.24). Catalysed by porphobilinogen synthase: Mmc1_3144.
Porphobilinogen <=> Hydroxymethylbilane. 4 Porphobilinogen + H2O <=> Hydroxymethylbilane + 4 Ammonia (R00084, EC 2.5.1.61). Catalysed by hydroxymethylbilane synthase: Mmc1_0737.
Hydroxymethylbilane <=> Uroporphyrinogen III. Hydroxymethylbilane <=> Uroporphyrinogen III + H2O (R03165, EC 4.2.1.75). Catalysed by uroporphyrinogen-III synthase: Mmc1_0736.
Uroporphyrinogen III <=> Precorrin 2. 2 S-Adenosyl-L-methionine + Uroporphyrinogen III <=> 2 S-Adenosyl-L-homocysteine + Precorrin 2 (R03194, EC 2.1.1.107). Catalysed by uroporphyrin-III C-methyltransferase: Mmc1_2225.
3-Phospho-D-glycerate <=> 3-Phosphonooxypyruvate. 3-Phospho-D-glycerate + NAD+ <=> 3-Phosphonooxypyruvate + NADH + H+ (R01513, EC 1.1.1.95). Catalysed by D-3-phosphoglycerate dehydrogenase / 2-oxoglutarate reductase: Mmc1_1423.
D-Fructose 6-phosphate <=> D-Fructose 1,6-bisphosphate. Diphosphate + D-Fructose 6-phosphate <=> Orthophosphate + D-Fructose 1,6-bisphosphate (R00764, EC 2.7.1.90). Catalysed by ATP-dependent phosphofructokinase / diphosphate-dependent phosphofructokinase: Mmc1_1917.
D-Ribose 5-phosphate <=> 5-Phospho-alpha-D-ribose 1-diphosphate. ATP + D-Ribose 5-phosphate <=> AMP + 5-Phospho-alpha-D-ribose 1-diphosphate (R01049, EC 2.7.6.1). Catalysed by ribose-phosphate pyrophosphokinase: Mmc1_0820.
Glutaconyl-1-CoA <=> Crotonoyl-CoA. Glutaconyl-1-CoA <=> Crotonoyl-CoA + CO2 (R03028, EC 1.3.8.6, 7.2.4.5). Catalysed by carboxybiotin decarboxylase: Mmc1_3197.
L-Serine <=> O-Acetyl-L-serine. L-Serine + Acetyl-CoA <=> O-Acetyl-L-serine + CoA (R00586, EC 2.3.1.30). Catalysed by serine O-acetyltransferase: Mmc1_3065.
Hydrogen sulfide + O-Acetyl-L-serine <=> Acetate + L-Cysteine. O-Acetyl-L-serine + Hydrogen sulfide <=> L-Cysteine + Acetate (R00897, EC 2.5.1.47). Catalysed by cysteine synthase: Mmc1_3416.
L-Serine <=> 5,10-Methylenetetrahydromethanopterin. L-Serine + 5,6,7,8-Tetrahydromethanopterin <=> 5,10-Methylenetetrahydromethanopterin + Glycine + H2O (R09099, EC 2.1.2.1). Catalysed by glycine hydroxymethyltransferase: Mmc1_0169.
2-Phospho-D-glycerate <=> 3-Phospho-D-glycerate (R01518, EC 5.4.2.12). Catalysed by 2,3-bisphosphoglycerate-independent phosphoglycerate mutase: Mmc1_3511; 2,3-bisphosphoglycerate-independent phosphoglycerate mutase: Mmc1_0814.
alpha-D-Glucose 6-phosphate <=> beta-D-Fructose 6-phosphate (R02740, EC 5.3.1.9). Catalysed by glucose-6-phosphate isomerase: Mmc1_1935.
4-Hydroxybenzoate <=> Phenol. 4-Hydroxybenzoate <=> Phenol + CO2 (R01238, EC 4.1.1.61). Catalysed by flavin prenyltransferase: Mmc1_0825.
L-Aspartate 4-semialdehyde <=> (2S,4S)-4-Hydroxy-2,3,4,5-tetrahydrodipicolinate. L-Aspartate 4-semialdehyde + Pyruvate <=> (2S,4S)-4-Hydroxy-2,3,4,5-tetrahydrodipicolinate + H2O (R10147, EC 4.3.3.7). Catalysed by 4-hydroxy-tetrahydrodipicolinate synthase: Mmc1_3473.
3-Hydroxypimeloyl-CoA <=> 3-Oxopimeloyl-CoA. 3-Hydroxypimeloyl-CoA + NAD+ <=> 3-Oxopimeloyl-CoA + NADH + H+ (R05305, EC 1.1.1.35). Catalysed by 3-hydroxyacyl-CoA dehydrogenase / enoyl-CoA hydratase / 3-hydroxybutyryl-CoA epimerase: Mmc1_3556.
Urea <=> HCO3- + Ammonia. Urea + 2 H2O <=> HCO3- + 2 Ammonia (R13420, EC 3.5.1.5). Catalysed by urease subunit alpha: Mmc1_1027; urease subunit beta: Mmc1_1026; urease subunit gamma: Mmc1_1025.
Ammonia <=> L-Glutamine. ATP + L-Glutamate + Ammonia <=> ADP + Orthophosphate + L-Glutamine (R00253, EC 6.3.1.2). Catalysed by glutamine synthetase: Mmc1_0988.
Sulfite <=> Sulfate. Sulfite + Quinone + H2O <=> Sulfate + Hydroquinone (R11487, EC 1.8.5.6). Catalysed by sulfite dehydrogenase (quinone) subunit SoeA: Mmc1_1801; sulfite dehydrogenase (quinone) subunit SoeB: Mmc1_1800; sulfite dehydrogenase (quinone) subunit SoeC: Mmc1_1799.
O-Succinyl-L-homoserine + Hydrogen sulfide <=> L-Homocysteine + Succinate (R01288, EC 2.5.1.-). Catalysed by O-succinylhomoserine sulfhydrylase: Mmc1_1942.
Hydrogen sulfide <=> Polysulfide. n Hydrogen sulfide + n Quinone <=> Polysulfide + n Hydroquinone (R10152, EC 1.8.5.4). Catalysed by sulfide:quinone oxidoreductase: Mmc1_0297, Mmc1_2448.
Methanethiol <=> Dimethyl sulfide. S-Adenosyl-L-methionine + Methanethiol <=> S-Adenosyl-L-homocysteine + Dimethyl sulfide (R11546, EC 2.1.1.334). Catalysed by methanethiol S-methyltransferase: Mmc1_3239.
Nitrogen <=> Ammonia. 16 ATP + Nitrogen + 8 Reduced ferredoxin + 8 H+ + 16 H2O <=> 16 Orthophosphate + 16 ADP + 8 Oxidized ferredoxin + 2 Ammonia + Hydrogen (R05185, EC 1.18.6.1). Catalysed by nitrogenase molybdenum-iron protein alpha chain: Mmc1_1201; nitrogenase iron protein NifH: Mmc1_1202; nitrogenase molybdenum-iron protein beta chain: Mmc1_1200.
Thiosulfate <=> Sulfite. Thiosulfate + Cyanide ion <=> Sulfite + Thiocyanate (R01931, EC 2.8.1.1). Catalysed by thiosulfate/3-mercaptopyruvate sulfurtransferase: Mmc1_0501.
D-Glucose 1-phosphate <=> UDP-glucose. UTP + D-Glucose 1-phosphate <=> Diphosphate + UDP-glucose (R00289, EC 2.7.7.9). Catalysed by UTP--glucose-1-phosphate uridylyltransferase: Mmc1_0335.
UDP-glucose <=> UDP-glucuronate. UDP-glucose + H2O + 2 NAD+ <=> UDP-glucuronate + 2 NADH + 2 H+ (R00286, EC 1.1.1.22). Catalysed by UDPglucose 6-dehydrogenase: Mmc1_0333.
Trithionate <=> HSO3-. Trithionate + HO- + NAD+ + 2 H2O <=> 3 HSO3- + NADH + H+ (R00295, EC 1.8.1.22). Catalysed by dissimilatory sulfite reductase alpha subunit: Mmc1_2156; dissimilatory sulfite reductase beta subunit: Mmc1_2157; dissimilatory sulfite reductase flavoprotein subunit: Mmc1_2158.
D-Fructose 1-phosphate <=> Glycerone phosphate. D-Fructose 1-phosphate <=> Glycerone phosphate + D-Glyceraldehyde (R02568, EC 4.1.2.13). Catalysed by fructose-bisphosphate aldolase, class II: Mmc1_3218.
D-Glucose 1-phosphate <=> alpha-D-Glucose 6-phosphate (R00959, EC 5.4.2.2). Catalysed by phosphoglucomutase: Mmc1_3433; phosphomannomutase / phosphoglucomutase: Mmc1_0332.
L-Homoserine <=> O-Phospho-L-homoserine. ATP + L-Homoserine <=> ADP + O-Phospho-L-homoserine (R01771, EC 2.7.1.39). Catalysed by homoserine kinase type II: Mmc1_0824.
O-Phospho-L-homoserine <=> L-Threonine. O-Phospho-L-homoserine + H2O <=> L-Threonine + Orthophosphate (R01466, EC 4.2.3.1). Catalysed by threonine synthase: Mmc1_0459.
L-Homoserine <=> L-Aspartate 4-semialdehyde. L-Homoserine + NAD+ <=> L-Aspartate 4-semialdehyde + NADH + H+ (R01773, EC 1.1.1.3). Catalysed by homoserine dehydrogenase: Mmc1_1756.
L-Homoserine <=> L-Aspartate 4-semialdehyde. L-Homoserine + NADP+ <=> L-Aspartate 4-semialdehyde + NADPH + H+ (R01775, EC 1.1.1.3). Catalysed by homoserine dehydrogenase: Mmc1_1756.
L-Homoserine <=> O-Succinyl-L-homoserine. Succinyl-CoA + L-Homoserine <=> CoA + O-Succinyl-L-homoserine (R01777, EC 2.3.1.46). Catalysed by homoserine O-acetyltransferase/O-succinyltransferase: Mmc1_3190.
N-Succinyl-LL-2,6-diaminoheptanedioate <=> LL-2,6-Diaminoheptanedioate. N-Succinyl-LL-2,6-diaminoheptanedioate + H2O <=> Succinate + LL-2,6-Diaminoheptanedioate (R02734, EC 3.5.1.18). Catalysed by succinyl-diaminopimelate desuccinylase: Mmc1_0046.
LL-2,6-Diaminoheptanedioate <=> meso-2,6-Diaminoheptanedioate (R02735, EC 5.1.1.7). Catalysed by diaminopimelate epimerase: Mmc1_3739.
meso-2,6-Diaminoheptanedioate <=> L-Lysine. meso-2,6-Diaminoheptanedioate <=> L-Lysine + CO2 (R00451, EC 4.1.1.20). Catalysed by diaminopimelate decarboxylase: Mmc1_3740.
D-Allose 6-phosphate <=> D-Allulose 6-phosphate (R09030, EC 5.3.1.6). Catalysed by ribose 5-phosphate isomerase B: Mmc1_0170.
(2E)-5-Methylhexa-2,4-dienoyl-CoA <=> 3-Hydroxy-5-methylhex-4-enoyl-CoA. (2E)-5-Methylhexa-2,4-dienoyl-CoA + H2O <=> 3-Hydroxy-5-methylhex-4-enoyl-CoA (R08093, EC 4.2.1.17). Catalysed by 3-hydroxyacyl-CoA dehydrogenase / enoyl-CoA hydratase / 3-hydroxybutyryl-CoA epimerase: Mmc1_3556.
3-Hydroxy-5-methylhex-4-enoyl-CoA <=> 5-Methyl-3-oxo-4-hexenoyl-CoA. 3-Hydroxy-5-methylhex-4-enoyl-CoA + NAD+ <=> 5-Methyl-3-oxo-4-hexenoyl-CoA + NADH + H+ (R08094, EC 1.1.1.35). Catalysed by 3-hydroxyacyl-CoA dehydrogenase / enoyl-CoA hydratase / 3-hydroxybutyryl-CoA epimerase: Mmc1_3556.
O-Phospho-L-serine <=> 3-Phosphonooxypyruvate. O-Phospho-L-serine + 2-Oxoglutarate <=> 3-Phosphonooxypyruvate + L-Glutamate (R04173, EC 2.6.1.52). Catalysed by phosphoserine aminotransferase: Mmc1_1422.
2,3,4,5-Tetrahydrodipicolinate <=> (2S,4S)-4-Hydroxy-2,3,4,5-tetrahydrodipicolinate. 2,3,4,5-Tetrahydrodipicolinate + NAD+ + H2O <=> (2S,4S)-4-Hydroxy-2,3,4,5-tetrahydrodipicolinate + NADH + H+ (R04198, EC 1.17.1.8). Catalysed by 4-hydroxy-tetrahydrodipicolinate reductase: Mmc1_0512.
2,3,4,5-Tetrahydrodipicolinate <=> (2S,4S)-4-Hydroxy-2,3,4,5-tetrahydrodipicolinate. 2,3,4,5-Tetrahydrodipicolinate + NADP+ + H2O <=> (2S,4S)-4-Hydroxy-2,3,4,5-tetrahydrodipicolinate + NADPH + H+ (R04199, EC 1.17.1.8). Catalysed by 4-hydroxy-tetrahydrodipicolinate reductase: Mmc1_0512.
2,3,4,5-Tetrahydrodipicolinate <=> N-Succinyl-2-L-amino-6-oxoheptanedioate. Succinyl-CoA + 2,3,4,5-Tetrahydrodipicolinate + H2O <=> CoA + N-Succinyl-2-L-amino-6-oxoheptanedioate (R04365, EC 2.3.1.117). Catalysed by 2,3,4,5-tetrahydropyridine-2,6-dicarboxylate N-succinyltransferase: Mmc1_0045, Mmc1_0521.
N-Succinyl-LL-2,6-diaminoheptanedioate <=> N-Succinyl-2-L-amino-6-oxoheptanedioate. N-Succinyl-LL-2,6-diaminoheptanedioate + 2-Oxoglutarate <=> N-Succinyl-2-L-amino-6-oxoheptanedioate + L-Glutamate (R04475, EC 2.6.1.17). Catalysed by acetylornithine/N-succinyldiaminopimelate aminotransferase: Mmc1_3744; N-succinyldiaminopimelate aminotransferase: Mmc1_0044.
Trinitrotoluene <=> 4-Hydroxylamino-2,6-dinitrotoluene. Trinitrotoluene + 2 NADPH + 2 H+ <=> 4-Hydroxylamino-2,6-dinitrotoluene + 2 NADP+ + H2O (R08014, EC 1.-.-.-). Catalysed by N-ethylmaleimide reductase: Mmc1_0774.
2,4-Diamino-6-nitrotoluene <=> 2,4-Diamino-6-hydroxylaminotoluene (R08034, EC 1.12.99.6, 1.2.7.1). Catalysed by pyruvate ferredoxin oxidoreductase beta subunit: Mmc1_1742; hydrogenase large subunit: Mmc1_2503; hydrogenase small subunit: Mmc1_2506; uptake hydrogenase small subunit: Mmc1_2494; uptake hydrogenase large subunit: Mmc1_2493, Mmc1_2497.
2,4-Diamino-6-hydroxylaminotoluene <=> 2,4,6-Triaminotoluene (R08035, EC 1.8.1.22). Catalysed by dissimilatory sulfite reductase alpha subunit: Mmc1_2156; dissimilatory sulfite reductase beta subunit: Mmc1_2157; dissimilatory sulfite reductase flavoprotein subunit: Mmc1_2158.
Trinitrotoluene <=> 4-Hydroxylamino-2,6-dinitrotoluene. Trinitrotoluene + 2 NADH + 2 H+ <=> 4-Hydroxylamino-2,6-dinitrotoluene + 2 NAD+ + H2O (R08017, EC 1.-.-.-). Catalysed by N-ethylmaleimide reductase: Mmc1_0774.
Trinitrotoluene <=> 2-Hydroxylamino-4,6-dinitrotoluene. Trinitrotoluene + 2 NADH + 2 H+ <=> 2-Hydroxylamino-4,6-dinitrotoluene + 2 NAD+ + H2O (R08042, EC 1.-.-.-). Catalysed by N-ethylmaleimide reductase: Mmc1_0774.

Modules complete in this genome:
Sulfur oxidation, SOX system, thiosulfate => sulfate (M00595)
CAM (Crassulacean acid metabolism), light (M00169)
Nitrogen fixation, nitrogen => ammonia (M00175)
Sulfide oxidation, sulfide => sulfur (M00985)
